KBase model GCF_000237085.1: Peptidoglycan biosynthesis
Organism: Acetivibrio clariflavus DSM 19732
7 reactions and 4 genes.
The model file names no subsystems; reactions are grouped by the subsystem or pathway that their identifiers have in BiGG, VMH, KEGG or MetaCyc, so a group may be only a fragment of its pathway.

reaction | equation | compartment | EC | gene rule | PMID
rxn03901_c0: Undecaprenyl-diphosphate phosphohydrolase | H2O + Bactoprenyl diphosphate => Phosphate + 2 H+ + Undecaprenylphosphate | cytosol | 3.6.1.27 | CLOCL_RS16465 | -
rxn03903_c0: UDPMurAc(oyl-L-Ala-D-gamma-Glu-L-Lys-D-Ala-D-Ala):undecaprenyl-phosphate phospho-N-acetylmuramoyl-pentapeptide-transferase | Undecaprenylphosphate + UDPMurAc(oyl-L-Ala-D-gamma-Glu-L-Lys-D-Ala-D-Ala) <=> UMP + MurAc(oyl-L-Ala-D-gamma-Glu-L-Lys-D-Ala-D-Ala)-diphospho- undecaprenol | cytosol | 2.7.8.13 | CLOCL_RS11790 | -
rxn03904_c0: UDP-N-acetylmuramoyl-L-alanyl-gamma-D-glutamyl-meso-2,6-diaminopimeloyl-D-alanyl-D-alanine:undecaprenyl-phosphate phospho-N-acetylmuramoyl-pentapeptide-transferase | Undecaprenylphosphate + UDP-N-acetylmuramoyl-L-alanyl-D-glutamyl-6-carboxy-L-lysyl-D-alanyl- D-alanine <=> UMP + Undecaprenyl-diphospho-N-acetylmuramoyl-L-alanyl-D-glutamyl-meso-2-6-diaminopimeloyl-D-alanyl-D-alanine | cytosol | 2.7.8.13 | CLOCL_RS11790 | -
rxn03408_c0: UDP-N-acetyl-D-glucosamine:undecaprenyl-diphospho-N-acetylmuramoyl-L-alanyl-gamma-D-glutamyl-meso-2,6-diaminopimeloyl-D-alanyl-D-alanine 4-beta-N-acetylglucosaminlytransferase | UDP-N-acetylglucosamine + Undecaprenyl-diphospho-N-acetylmuramoyl-L-alanyl-D-glutamyl-meso-2-6-diaminopimeloyl-D-alanyl-D-alanine <=> UDP + Undecaprenyl-diphospho-N-acetylmuramoyl--N-acetylglucosamine-L-ala-D-glu-meso-2-6-diaminopimeloyl-D-ala-D-ala | cytosol | 2.4.1.227 | CLOCL_RS11780 | -
rxn03409_c0: Undecaprenyl-diphospho-N-acetylmuramoyl-(N-acetylglucosamine)- | ATP + NH3 + Undecaprenyl-diphospho-N-acetylmuramoyl--N-acetylglucosamine-L-ala-D-glu-meso-2-6-diaminopimeloyl-D-ala-D-ala => ADP + Phosphate + H+ + Undecaprenyl-diphospho-N-acetylmuramoyl-(N-acetylglucosamine)-L-alanyl-D-glutaminyl-meso-2,6-diaminopimeloyl-D-alanyl-D-alanine | cytosol | 6.3.1.2 | CLOCL_RS19280 | -
rxn03933_c0: UDP-N-acetyl-D-glucosamine:N-acetyl-alpha-D-muramyl(oyl-L-Ala-gamma-D-Glu-L-Lys-D-Ala-D-Ala)-diphosphoundecaprenol 4-beta-N-acetylglucosaminlytransferase | UDP-N-acetylglucosamine + MurAc(oyl-L-Ala-D-gamma-Glu-L-Lys-D-Ala-D-Ala)-diphospho- undecaprenol <=> UDP + Undecaprenyl-diphospho-N-acetylmuramoyl-(N-acetylglucosamine)-L-alanyl-gamma-D-glutamyl-L-lysyl-D-alanyl-D-alanine | cytosol | 2.4.1.227 | CLOCL_RS11780 | -
rxn03407_c0: Undecaprenyl-diphospho-N-acetylmuramoyl-(N-acetylglucosamine)-L-alanyl-gamma-D-glutamyl-L-lysyl-D-alanyl-D-alanine:ammonia ligase (ADP-forming) | ATP + NH3 + Undecaprenyl-diphospho-N-acetylmuramoyl-(N-acetylglucosamine)-L-alanyl-gamma-D-glutamyl-L-lysyl-D-alanyl-D-alanine => ADP + Phosphate + H+ + Undecaprenyl-diphospho-N-acetylmuramoyl-(N-acetylglucosamine)-L-alanyl-D-isoglutaminyl-L-lysyl-D-alanyl-D-alanine | cytosol | 6.3.5.- | CLOCL_RS19280 | -